A KEGG organism pathway
Organism: Acidovorax carolinensis NA2 (Prokaryotes > Bacteria > Betaproteobacteria > Acidovorax)
Genes are placed on KEGG's reference pathway by orthology. The organism may not use every step.

Reactions
- Sulfate => Adenylyl sulfate. ATP + Sulfate <=> Diphosphate + Adenylyl sulfate (R00529, EC 2.7.7.4). Catalysed by sulfate adenylyltransferase subunit 1: CBP33_08995; sulfate adenylyltransferase subunit 2: CBP33_09000.
- 3'-Phosphoadenylyl sulfate => Sulfite. Thioredoxin + 3'-Phosphoadenylyl sulfate <=> Thioredoxin disulfide + Sulfite + Adenosine 3',5'-bisphosphate (R02021, EC 1.8.4.8). Catalysed by phosphoadenosine phosphosulfate reductase: CBP33_09005.
- Sulfite => Hydrogen sulfide. Hydrogen sulfide + 3 NADP+ + 3 H2O <=> Sulfite + 3 NADPH + 3 H+ (R00858, EC 1.8.1.2). Catalysed by sulfite reductase (NADPH) hemoprotein beta-component: CBP33_09015.
- Thiosulfate => Tetrathionate. 2 Thiosulfate + 2 Ferricytochrome c <=> Tetrathionate + 2 Ferrocytochrome c (R00029, EC 1.8.2.2). Catalysed by thiosulfate dehydrogenase: CBP33_18045.
- Hydrogen sulfide => L-Cysteine. O-Acetyl-L-serine + Hydrogen sulfide <=> L-Cysteine + Acetate (R00897, EC 2.5.1.47). Catalysed by cysteine synthase: CBP33_02905.

Name of this pathway: Sulfur cycle - Acidovorax carolinensis NA2
KEGG pathway acid01320
Class: Pathway map

Modules complete in this genome
- Cysteine biosynthesis, serine => cysteine (M00021)
